AGORA2 Escherichia coli KTE162: ROS detoxification
Organism: Escherichia coli KTE162
3 reactions and 8 genes.

reaction | equation | compartment | EC | gene rule | PMID
SPODM: Superoxide Dismutase | 2 H+ + 2 superoxide -> Hydrogen peroxide + O2 | cytosol | 1.15.1.1 | A31I_RS02250 or A31I_RS14060 or A31I_RS14105 or WP_001296099.1 | -
THIORDXi: hydrogen peroxide reductase (thioredoxin) | Hydrogen peroxide + Reduced thioredoxin -> 2 H2O + Oxidized thioredoxin | cytosol | 1.11.1.7 | WP_001267176.1 or A31I_RS02995 | -
r0010: Hydrogen-Peroxide:Hydrogen-Peroxide Oxidoreductase Ec:1.11.1.6 | 2 Hydrogen peroxide -> 2 H2O + O2 | cytosol | 1.11.1.6 | (A31I_RS02075 or A31I_RS13700) or (A31I_RS13700 or A31I_RS02075) | -

Genes: A31I_RS02250, A31I_RS14060, A31I_RS14105, WP_001296099.1, WP_001267176.1, A31I_RS02995, A31I_RS02075, A31I_RS13700